Path2Models BMID000000140955: D-Alanine metabolism
Organism: Leptotrichia buccalis (strain ATCC 14201 / DSM 1135 / JCM 12969 / NCTC 10249)
2 reactions and 8 genes.
The model assigns no subsystems; reactions are grouped by the KEGG pathway of their KEGG reaction, so a group may be only a fragment of its pathway. Arrows are two-way because the pipeline did not curate directions.

1. D-alanine:D-alanine ligase (ADP-forming), EC 6.3.2.4
   H(+) + D-alanyl-D-alanine + ADP + phosphate ⇌ 2 D-alanine zwitterion + ATP  (intracellular)
   Genes: Lebu_1771 or MetaCyc_GHCR_1799_MONOMER

2. alanine racemase, EC 5.1.1.1
   D-alanine zwitterion ⇌ L-alanine zwitterion  (intracellular)
   Genes: Lebu_1695 or Lebu_1851 or MetaCyc_GHCR_2141_MONOMER or MetaCyc_GHCR_1600_MONOMER or MetaCyc_GHCR_1723_MONOMER or MetaCyc_GHCR_1882_MONOMER

Genes: Lebu_1771, MetaCyc_GHCR_1799_MONOMER, Lebu_1695, Lebu_1851, MetaCyc_GHCR_2141_MONOMER, MetaCyc_GHCR_1600_MONOMER, MetaCyc_GHCR_1723_MONOMER, MetaCyc_GHCR_1882_MONOMER